Cardiolipin Biosynthesis CL(a-13:0/i-21:0/i-15:0/18:2(9Z,11Z))[rac] (SMP0482311)

Organism: Homo sapiens
Category: Metabolite Pathway / Metabolic

Summary
Cardiolipin (CL) is an important component of the inner mitochondrial membrane where it constitutes about 20% of the total lipid composition. It is essential for the optimal function of numerous enzymes that are involved in mitochondrial energy metabolism (Wikipedia). Cardiolipin biosynthesis occurs mainly in the mitochondria, but there also exists an alternative synthesis route for CDP-diacylglycerol that takes place in the endoplasmic reticulum. This second route may supplement this pathway. All membrane-localized enzymes are coloured dark green in the image. First, dihydroxyacetone phosphate (or glycerone phosphate) from glycolysis is used by the cytosolic enzyme glycerol-3-phosphate dehydrogenase [NAD(+)] to synthesize sn-glycerol 3-phosphate. Second, the mitochondrial outer membrane enzyme glycerol-3-phosphate acyltransferase esterifies an acyl-group to the sn-1 position of sn-glycerol 3-phosphate to form 1-acyl-sn-glycerol 3-phosphate (lysophosphatidic acid or LPA). Third, the enzyme 1-acyl-sn-glycerol-3-phosphate acyltransferase converts LPA into phosphatidic acid (PA or 1,2-diacyl-sn-glycerol 3-phosphate) by esterifying an acyl-group to the sn-2 position of the glycerol backbone. PA is then transferred to the inner mitochondrial membrane to continue cardiolipin synthesis. Fourth, magnesium-dependent phosphatidate cytidylyltransferase catalyzes the conversion of PA into CDP-diacylglycerol. Fifth, CDP-diacylglycerol--glycerol-3-phosphate 3-phosphatidyltransferase synthesizes phosphatidylglycerophosphate (PGP). Sixth, phosphatidylglycerophosphatase and protein-tyrosine phosphatase dephosphorylates PGP to form phosphatidylglycerol (PG). Last, cardiolipin synthase catalyzes the synthesis of cardiolipin by transferring a phosphatidyl group from a second CDP-diacylglycerol to PG. It requires a divalent metal cation cofactor.

Reactions among these elements
1. Dihydroxyacetone phosphate + NADH => Glycerol 3-phosphate + NAD; enzyme: Glycerol-3-phosphate dehydrogenase [NAD(+)], cytoplasmic (GPD1)
2. Anteisotridecanoyl-CoA + Glycerol 3-phosphate => Coenzyme A + LysoPA(a-13:0/0:0); enzyme: Glycerol-3-phosphate acyltransferase (GPAM)
3. LysoPA(a-13:0/0:0) + Isoheneicosanoyl-CoA => PA(a-13:0/i-21:0) + Coenzyme A; enzyme: 1-Acyl-sn-glycerol-3-phosphate acyltransferase epsilon (AGPAT5)
4. Cytidine triphosphate + PA(a-13:0/i-21:0) => Pyrophosphate + CDP-DG(a-13:0/i-21:0); enzyme: Phosphatidate cytidylyltransferase 2 (CDS2)
5. CDP-DG(a-13:0/i-21:0) + Glycerol 3-phosphate => PGP(a-13:0/i-21:0) + Cytidine monophosphate; enzyme: CDP-diacylglycerol--glycerol-3-phosphate 3-phosphatidyltransferase, mitochondrial (PGS1)

Proteins
Glycerol-3-phosphate dehydrogenase [NAD(+)], cytoplasmic (GPD1, P21695); 1-Acyl-sn-glycerol-3-phosphate acyltransferase epsilon (AGPAT5, Q9NUQ2); Phosphatidate cytidylyltransferase 2 (CDS2, O95674); CDP-diacylglycerol--glycerol-3-phosphate 3-phosphatidyltransferase, mitochondrial (PGS1, Q32NB8); Phosphatidylglycerophosphatase and protein-tyrosine phosphatase 1 (PTPMT1, Q8WUK0); Cardiolipin synthase (CRLS1, Q9UJA2); Glycerol-3-phosphate acyltransferase

Genes in the diagram
GPAM

Metabolites
Anteisotridecanoyl-CoA; CDP-DG(a-13:0/i-21:0); CDP-DG(i-15:0/18:2(9Z,11Z)); Coenzyme A; Cytidine monophosphate; Cytidine triphosphate; Dihydroxyacetone phosphate; Glycerol 3-phosphate; Hydrogen Ion; Isoheneicosanoyl-CoA; LysoPA(a-13:0/0:0); NAD; NADH; PA(a-13:0/i-21:0); PG(16:0/16:0); PGP(a-13:0/i-21:0); Phosphate; Pyrophosphate; Water

References
PMID 16678169, PMID 21173190, PMID 22409430, PMID 18238778, PMID 24549054, PMID 7772607, PMID 14702039, PMID 17974005